One subsystem of filtered-Reactions.tbl (DriesClose/Validation-PaRMMoSaHN), a genome-scale metabolic model of an organism or community that the file does not name: 9 reactions and 6 genes.

- UDP-N-acetylglucosamine ⇌ UDP-N-acetyl-D-galactosamine in the cytosol. UDP-N-acetyl-D-glucosamine 4-epimerase (EC 5.1.3.2), encoded by EABAIN_01245 or EABAIN_11010.
- ATP + Galactose → H+ + ADP + D-Galactose 1-phosphate in the cytosol. ATP:D-galactose 1-phosphotransferase (EC 2.7.1.6), encoded by EABAIN_11030.
- UTP + D-Galactose 1-phosphate ⇌ PPi + UDP-galactose in the cytosol. UTP:alpha-D-galactose-1-phosphate uridylyltransferase (EC 2.7.7.64, 2.7.7.10), encoded by EABAIN_04475.
- UDP-glucose ⇌ UDP-galactose in the cytosol. UDPglucose 4-epimerase (EC 5.1.3.2), encoded by EABAIN_11010.
- UDP-glucose + D-Galactose 1-phosphate ⇌ Glucose-1-phosphate + UDP-galactose in the cytosol. UDPglucose:alpha-D-galactose-1-phosphate uridylyltransferase (EC 2.7.7.12), encoded by EABAIN_11025.
- UTP + Glucose-1-phosphate ⇌ PPi + UDP-glucose in the cytosol. UTP:alpha-D-glucose-1-phosphate uridylyltransferase (EC 2.7.7.64, 2.7.7.9), encoded by EABAIN_07200.
- dTDPglucose ⇌ dTDP-galactose in the cytosol. dTDPglucose 4-epimerase (EC 5.1.3.2), encoded by EABAIN_11010.
- ATP + beta D-Galactose → H+ + ADP + D-Galactose 1-phosphate in the cytosol. ATP:D-galactose 1-phosphotransferase (EC 2.7.1.6), encoded by EABAIN_11030.
- ATP + alpha-D-Galactose → H+ + ADP + D-Galactose 1-phosphate in the cytosol. ATP:D-galactose 1-phosphotransferase (EC 2.7.1.6), encoded by EABAIN_11030.

Subsystem: stachyose degradation